Organism: Xylella fastidiosa
Category: Metabolite Pathway / Metabolic
Propagated by homology from SMP0653518

## Description
The metabolism of 1-Acyl-sn-glycero-3-phosphoethanolamine compounds represents a tightly coordinated sequence of biosynthetic and degradative processes that connect lipid metabolism with central carbon pathways such as glycolysis. The pathway typically begins with the formation of glycerol 3-phosphate, generated through the NADPH-dependent reduction of dihydroxyacetone phosphate (DHAP) by glycerol-3-phosphate dehydrogenase, linking the lipid pathway to glycolytic intermediates. This glycerol 3-phosphate then serves as a foundational scaffold for phospholipid biosynthesis. In the first acylation step, glycerol-3-phosphate acyltransferase transfers an acyl group from a corresponding acyl-CoA (such as lauroyl-, myristoyl-, or palmitoyl-CoA) to the sn-1 position, producing a lysophosphatidic acid (LysoPA) species. A second acyl chain, typically unsaturated, is added at the sn-2 position by 1-acylglycerol-3-phosphate O-acyltransferase, forming a fully acylated phosphatidic acid (PA). This PA is then activated by CDP-diglyceride synthetase using cytidine triphosphate (CTP) to yield CDP-diacylglycerol (CDP-DG), a key intermediate in the biosynthesis of phospholipids. Through the action of phosphatidylserine synthase, L-serine is incorporated to form phosphatidylserine (PS), which is subsequently decarboxylated by phosphatidylserine decarboxylase to produce phosphatidylethanolamine (PE). This PE can then undergo N-acylation of its ethanolamine headgroup, catalyzed by phospholipase A1, which transfers an additional acyl group (often saturated) from an acyl-CoA to form 1-Acyl-sn-glycero-3-phosphoethanolamine (N-acyl-PE). At this point, the N-acyl-PE molecule may function as a membrane-associated signaling or structural lipid. However, it can also be routed back into central metabolism. Glycerophosphoryl diester phosphodiesterase hydrolyzes the compound to yield 1-acyl-sn-glycerol 3-phosphate, ethanolamine, and a proton. The liberated ethanolamine is further catabolized by ethanolamine ammonia-lyase, which converts it into acetaldehyde and ammonia. Acetaldehyde is then oxidized by acetaldehyde dehydrogenase in the presence of NAD⁺ and Coenzyme A to form acetyl-CoA, a core metabolic intermediate that feeds directly into the TCA cycle or glycolysis via the acetyl-CoA.

Pathway: 2-Acyl-sn-glycero-3-phosphoethanolamine (N-C16:0) metabolism (SMP0682888)